Microbial metabolism in diverse environments - Arthrobacter jinronghuae (part 1 of 2)
KEGG pathway ajr01120
Organism: Arthrobacter jinronghuae (Prokaryotes > Bacteria > Actinomycetota > Arthrobacter)
Projected from a reference pathway through KEGG orthologs, so not all of it need apply to this organism.
Only part of this genome's gene assignments is listed here.
Class: Pathway map

Pentose phosphate pathway (Pentose phosphate cycle) (module M00004, complete in this genome)
1. beta-D-Glucose 6-phosphate <=> D-Glucono-1,5-lactone 6-phosphate. beta-D-Glucose 6-phosphate + NADP+ <=> D-Glucono-1,5-lactone 6-phosphate + NADPH + H+ (R02736, EC 1.1.1.363, 1.1.1.49). Catalysed by glucose-6-phosphate 1-dehydrogenase: zwf (N2K98_08965). Alternatively: beta-D-Glucose 6-phosphate + NAD+ <=> D-Glucono-1,5-lactone 6-phosphate + NADH + H+ (R10907, EC 1.1.1.363). Catalysed by glucose-6-phosphate 1-dehydrogenase: zwf.
2. D-Glucono-1,5-lactone 6-phosphate <=> 6-Phospho-D-gluconate. D-Glucono-1,5-lactone 6-phosphate + H2O <=> 6-Phospho-D-gluconate (R02035, EC 3.1.1.31). Catalysed by 6-phosphogluconolactonase: pgl (N2K98_08955).
3. 6-Phospho-D-gluconate <=> D-Ribulose 5-phosphate. 6-Phospho-D-gluconate + NADP+ <=> D-Ribulose 5-phosphate + CO2 + NADPH + H+ (R01528, EC 1.1.1.44). Catalysed by 6-phosphogluconate dehydrogenase: gndA (N2K98_10840). Alternatively: 6-Phospho-D-gluconate + NAD+ <=> D-Ribulose 5-phosphate + CO2 + NADH + H+ (R10221, EC 1.1.1.343). Catalysed by 6-phosphogluconate dehydrogenase: gndA.
4. D-Ribulose 5-phosphate <=> D-Xylulose 5-phosphate (R01529, EC 5.1.3.1). Catalysed by ribulose-phosphate 3-epimerase: rpe (N2K98_07725).
5. From the product of step 3: D-Ribulose 5-phosphate <=> D-Ribose 5-phosphate. D-Ribose 5-phosphate <=> D-Ribulose 5-phosphate (R01056, EC 5.3.1.6). Catalysed by ribose 5-phosphate isomerase B: N2K98_09690, N2K98_10655.
6. D-Ribose 5-phosphate + D-Xylulose 5-phosphate <=> Sedoheptulose 7-phosphate + D-Glyceraldehyde 3-phosphate. Sedoheptulose 7-phosphate + D-Glyceraldehyde 3-phosphate <=> D-Ribose 5-phosphate + D-Xylulose 5-phosphate (R01641, EC 2.2.1.1). Catalysed by transketolase: tkt (N2K98_08980).
7. Sedoheptulose 7-phosphate + D-Glyceraldehyde 3-phosphate <=> D-Erythrose 4-phosphate + D-Fructose 6-phosphate (R08575, EC 2.2.1.2). Catalysed by transaldolase: tal (N2K98_08975).
8. D-Erythrose 4-phosphate + D-Xylulose 5-phosphate <=> D-Fructose 6-phosphate + D-Glyceraldehyde 3-phosphate. D-Fructose 6-phosphate + D-Glyceraldehyde 3-phosphate <=> D-Erythrose 4-phosphate + D-Xylulose 5-phosphate (R01067, EC 2.2.1.1). Catalysed by transketolase: tkt.
9. D-Fructose 6-phosphate <=> alpha-D-Glucose 6-phosphate. alpha-D-Glucose 6-phosphate <=> D-Fructose 6-phosphate (R13199, EC 5.3.1.9). Catalysed by glucose-6-phosphate isomerase: N2K98_08970.
10. alpha-D-Glucose 6-phosphate <=> beta-D-Glucose 6-phosphate (R02739, EC 5.3.1.9). Catalysed by glucose-6-phosphate isomerase: N2K98_08970.

Phosphate acetyltransferase-acetate kinase pathway, acetyl-CoA => acetate (module M00579, complete in this genome)
1. Acetyl-CoA <=> Acetyl phosphate. Acetyl-CoA + Orthophosphate <=> CoA + Acetyl phosphate (R00230, EC 2.3.1.8). Catalysed by phosphate acetyltransferase: pta (N2K98_00710).
2. Acetyl phosphate <=> Acetate. ATP + Acetate <=> ADP + Acetyl phosphate (R00315, EC 2.7.2.1). Catalysed by acetate kinase: N2K98_00705.

Reductive pentose phosphate cycle (Calvin cycle) (module M00165, partly present)
1. CO2 + D-Ribulose 1,5-bisphosphate <=> 3-Phospho-D-glycerate. Reaction R00024.
2. 3-Phospho-D-glycerate <=> 3-Phospho-D-glyceroyl phosphate. ATP + 3-Phospho-D-glycerate <=> ADP + 3-Phospho-D-glyceroyl phosphate (R01512, EC 2.7.2.3). Catalysed by phosphoglycerate kinase: N2K98_08940.
3. 3-Phospho-D-glyceroyl phosphate <=> D-Glyceraldehyde 3-phosphate. D-Glyceraldehyde 3-phosphate + Orthophosphate + NAD+ <=> 3-Phospho-D-glyceroyl phosphate + NADH + H+ (R01061, EC 1.2.1.12). Catalysed by glyceraldehyde 3-phosphate dehydrogenase (phosphorylating): gap (N2K98_08935), N2K98_10790, gap (N2K98_16830).
4. D-Glyceraldehyde 3-phosphate <=> Glycerone phosphate (R01015, EC 5.3.1.1). Catalysed by triosephosphate isomerase (TIM): tpiA (N2K98_08945).
5. D-Glyceraldehyde 3-phosphate + Glycerone phosphate <=> D-Fructose 1,6-bisphosphate. D-Fructose 1,6-bisphosphate <=> Glycerone phosphate + D-Glyceraldehyde 3-phosphate (R01068, EC 4.1.2.13). Catalysed by fructose-bisphosphate aldolase, class II: fbaA (N2K98_00850), N2K98_06555.
6. D-Fructose 1,6-bisphosphate <=> D-Fructose 6-phosphate. D-Fructose 1,6-bisphosphate + H2O <=> D-Fructose 6-phosphate + Orthophosphate (R00762, EC 3.1.3.11). Catalysed by fructose-1,6-bisphosphatase II: glpX (N2K98_04505).
7. D-Fructose 6-phosphate + D-Glyceraldehyde 3-phosphate <=> D-Erythrose 4-phosphate + D-Xylulose 5-phosphate. Reaction R01067 (tkt), as in step 8 of module M00004.
8. D-Erythrose 4-phosphate + Glycerone phosphate <=> Sedoheptulose 1,7-bisphosphate. Sedoheptulose 1,7-bisphosphate <=> Glycerone phosphate + D-Erythrose 4-phosphate (R01829, EC 4.1.2.13). Catalysed by fructose-bisphosphate aldolase, class II: fbaA, N2K98_06555.
9. From the product of step 7: D-Erythrose 4-phosphate + D-Fructose 6-phosphate <=> Sedoheptulose 7-phosphate + D-Glyceraldehyde 3-phosphate. Reaction R08575 (tal), as in step 7 of module M00004.
10. From the product of step 8: Sedoheptulose 1,7-bisphosphate <=> Sedoheptulose 7-phosphate. Reaction R01845.
11. Sedoheptulose 7-phosphate + D-Glyceraldehyde 3-phosphate <=> D-Ribose 5-phosphate + D-Xylulose 5-phosphate. Reaction R01641 (tkt), as in step 6 of module M00004.
12. D-Ribose 5-phosphate <=> D-Ribulose 5-phosphate. Reaction R01056 (N2K98_09690, N2K98_10655), as in step 5 of module M00004.
13. From the product of step 11: D-Xylulose 5-phosphate <=> D-Ribulose 5-phosphate. Reaction R01529 (rpe), as in step 4 of module M00004.
14. D-Ribulose 5-phosphate <=> D-Ribulose 1,5-bisphosphate. Reaction R01523.

Phenylacetate degradation, phenylaxetate => acetyl-CoA/succinyl-CoA (module M00878, partly present)
1. Phenylacetic acid <=> Phenylacetyl-CoA. ATP + Phenylacetic acid + CoA <=> AMP + Diphosphate + Phenylacetyl-CoA (R02539, EC 6.2.1.30). Catalysed by phenylacetate-CoA ligase: paaF (N2K98_14115).
2. Phenylacetyl-CoA <=> 2-(1,2-Epoxy-1,2-dihydrophenyl)acetyl-CoA. Phenylacetyl-CoA + Oxygen + NADPH + H+ <=> 2-(1,2-Epoxy-1,2-dihydrophenyl)acetyl-CoA + H2O + NADP+ (R09838, EC 1.14.13.149). Catalysed by ring-1,2-phenylacetyl-CoA epoxidase subunit PaaA: paaA (N2K98_14065); ring-1,2-phenylacetyl-CoA epoxidase subunit PaaB: paaB (N2K98_14060); ring-1,2-phenylacetyl-CoA epoxidase subunit PaaC: paaC (N2K98_14055); ring-1,2-phenylacetyl-CoA epoxidase subunit PaaD: paaJ (N2K98_14050); ring-1,2-phenylacetyl-CoA epoxidase subunit PaaE: paaK (N2K98_14045).
3. 2-(1,2-Epoxy-1,2-dihydrophenyl)acetyl-CoA <=> 2-Oxepin-2(3H)-ylideneacetyl-CoA. Reaction R09837.
4. 2-Oxepin-2(3H)-ylideneacetyl-CoA <=> 3-Oxo-5,6-dehydrosuberyl-CoA semialdehyde. 2-Oxepin-2(3H)-ylideneacetyl-CoA + H2O <=> 3-Oxo-5,6-dehydrosuberyl-CoA semialdehyde (R09836, EC 3.3.2.12). Catalysed by oxepin-CoA hydrolase / 3-oxo-5,6-dehydrosuberyl-CoA semialdehyde dehydrogenase: paaZ (N2K98_14140).
5. 3-Oxo-5,6-dehydrosuberyl-CoA semialdehyde <=> 3-Oxo-5,6-dehydrosuberyl-CoA. 3-Oxo-5,6-dehydrosuberyl-CoA semialdehyde + NADP+ + H2O <=> 3-Oxo-5,6-dehydrosuberyl-CoA + NADPH + H+ (R09820, EC 1.2.1.91). Catalysed by oxepin-CoA hydrolase / 3-oxo-5,6-dehydrosuberyl-CoA semialdehyde dehydrogenase: paaZ.
6. 3-Oxo-5,6-dehydrosuberyl-CoA <=> 5-Carboxy-2-pentenoyl-CoA. Reaction R09839.
7. 5-Carboxy-2-pentenoyl-CoA <=> (3S)-3-Hydroxyadipyl-CoA. 5-Carboxy-2-pentenoyl-CoA + H2O <=> (3S)-3-Hydroxyadipyl-CoA (R06942, EC 4.2.1.17). Catalysed by enoyl-CoA hydratase: N2K98_11975.
8. (3S)-3-Hydroxyadipyl-CoA <=> 3-Oxoadipyl-CoA. (3S)-3-Hydroxyadipyl-CoA + NAD+ <=> 3-Oxoadipyl-CoA + NADH + H+ (R06941, EC 1.1.1.157). Catalysed by 3-hydroxybutyryl-CoA dehydrogenase: N2K98_03245, N2K98_03690.
9. 3-Oxoadipyl-CoA <=> Succinyl-CoA. Succinyl-CoA + Acetyl-CoA <=> CoA + 3-Oxoadipyl-CoA (R00829, EC 2.3.1.16). Catalysed by acetyl-CoA acyltransferase: N2K98_07330.

Trans-cinnamate degradation, trans-cinnamate => acetyl-CoA (module M00545, partly present)
1. trans-Cinnamate <=> cis-3-(3-Carboxyethenyl)-3,5-cyclohexadiene-1,2-diol. trans-Cinnamate + Oxygen + NADH + H+ <=> cis-3-(3-Carboxyethenyl)-3,5-cyclohexadiene-1,2-diol + NAD+ (R06783, EC 1.14.12.19). Catalysed by 3-phenylpropionate/trans-cinnamate dioxygenase ferredoxin reductase component: N2K98_14930; 3-phenylpropionate/trans-cinnamate dioxygenase ferredoxin component: N2K98_14935.
2. cis-3-(3-Carboxyethenyl)-3,5-cyclohexadiene-1,2-diol <=> trans-2,3-Dihydroxycinnamate. Reaction R06785.
3. From the substrate of step 1: trans-Cinnamate => trans-3-Hydroxycinnamate. Reaction R06781.
4. trans-3-Hydroxycinnamate <=> trans-2,3-Dihydroxycinnamate. trans-3-Hydroxycinnamate + Oxygen + NADH + H+ <=> trans-2,3-Dihydroxycinnamate + H2O + NAD+ (R06787, EC 1.14.13.127). Catalysed by 3-(3-hydroxy-phenyl)propionate hydroxylase: N2K98_15315, N2K98_15365.
5. trans-2,3-Dihydroxycinnamate <=> 2-Hydroxy-6-ketononatrienedioate. trans-2,3-Dihydroxycinnamate + Oxygen <=> 2-Hydroxy-6-ketononatrienedioate (R06788, EC 1.13.11.16). Catalysed by 2,3-dihydroxyphenylpropionate 1,2-dioxygenase: N2K98_15290.
6. 2-Hydroxy-6-ketononatrienedioate <=> 2-Hydroxy-2,4-pentadienoate. 2-Hydroxy-6-ketononatrienedioate + H2O <=> 2-Hydroxy-2,4-pentadienoate + Fumarate (R06789, EC 3.7.1.14). Catalysed by 2-hydroxy-6-oxonona-2,4-dienedioate hydrolase: N2K98_15295.
7. 2-Hydroxy-2,4-pentadienoate <=> 4-Hydroxy-2-oxopentanoate. 2-Hydroxy-2,4-pentadienoate + H2O <=> 4-Hydroxy-2-oxopentanoate (R02601, EC 4.2.1.80). Catalysed by 2-keto-4-pentenoate hydratase: N2K98_15300.
8. 4-Hydroxy-2-oxopentanoate <=> Acetaldehyde. Reaction R00750.
9. Acetaldehyde <=> Acetyl-CoA. Reaction R00228.

F420 biosynthesis, archaea (module M00378, partly present)
1. 5-Amino-6-(1-D-ribitylamino)uracil <=> 5-Amino-5-(4-hydroxybenzyl)-6-(D-ribitylimino)-5,6-dihydrouracil. Reaction R12161.
2. 5-Amino-5-(4-hydroxybenzyl)-6-(D-ribitylimino)-5,6-dihydrouracil <=> 7,8-Didemethyl-8-hydroxy-5-deazariboflavin. Reaction R12162.
3. New starting compound: (2S)-2-Phospholactate <=> (2S)-Lactyl-2-diphospho-5'-guanosine. (2S)-2-Phospholactate + GTP <=> (2S)-Lactyl-2-diphospho-5'-guanosine + Diphosphate (R09397, EC 2.7.7.68). Catalysed by 2-phospho-L-lactate/phosphoenolpyruvate guanylyltransferase: cofC (N2K98_15935).
4. (2S)-Lactyl-2-diphospho-5'-guanosine + 7,8-Didemethyl-8-hydroxy-5-deazariboflavin <=> Coenzyme F420-0. 7,8-Didemethyl-8-hydroxy-5-deazariboflavin + (2S)-Lactyl-2-diphospho-5'-guanosine <=> Coenzyme F420-0 + GMP (R09398, EC 2.7.8.28). Catalysed by LPPG:FO 2-phospho-L-lactate transferase: cofD (N2K98_15930).
5. Coenzyme F420-0 <=> Coenzyme F420-1. Coenzyme F420-0 + GTP + L-Glutamate <=> Coenzyme F420-1 + GDP + Orthophosphate (R09399, EC 6.3.2.31). Catalysed by dehydro coenzyme F420 reductase / coenzyme F420-0:L-glutamate ligase / coenzyme F420-1:gamma-L-glutamate ligase: cofE (N2K98_15950).
6. Coenzyme F420-1 <=> Coenzyme F420. Coenzyme F420-1 + GTP + L-Glutamate <=> Coenzyme F420 + GDP + Orthophosphate (R09400, EC 6.3.2.34). Catalysed by dehydro coenzyme F420 reductase / coenzyme F420-0:L-glutamate ligase / coenzyme F420-1:gamma-L-glutamate ligase: cofE.

Semi-phosphorylative Entner-Doudoroff pathway, gluconate => glycerate-3P (module M00308, partly present)
1. D-Gluconic acid <=> 2-Dehydro-3-deoxy-D-gluconate. Reaction R01538.
2. 2-Dehydro-3-deoxy-D-gluconate <=> 2-Dehydro-3-deoxy-6-phospho-D-gluconate. ATP + 2-Dehydro-3-deoxy-D-gluconate <=> ADP + 2-Dehydro-3-deoxy-6-phospho-D-gluconate (R01541, EC 2.7.1.45). Catalysed by 2-dehydro-3-deoxygluconokinase: N2K98_03295, N2K98_13115.
3. 2-Dehydro-3-deoxy-6-phospho-D-gluconate <=> D-Glyceraldehyde 3-phosphate + Pyruvate (R05605, EC 4.1.2.14). Catalysed by 2-dehydro-3-deoxyphosphogluconate aldolase / (4S)-4-hydroxy-2-oxoglutarate aldolase: N2K98_03300, N2K98_05260, N2K98_13120.
4. D-Glyceraldehyde 3-phosphate <=> 3-Phospho-D-glyceroyl phosphate. Reaction R01061 (gap, N2K98_10790), as in step 3 of module M00165.
5. 3-Phospho-D-glyceroyl phosphate <=> 3-Phospho-D-glycerate. Reaction R01512 (N2K98_08940), as in step 2 of module M00165.

Formaldehyde assimilation, ribulose monophosphate pathway (module M00345, partly present)
1. D-Ribulose 5-phosphate + Formaldehyde <=> D-arabino-Hex-3-ulose 6-phosphate. Reaction R05338.
2. D-arabino-Hex-3-ulose 6-phosphate <=> D-Fructose 6-phosphate (R05339, EC 5.3.1.27). Catalysed by 6-phospho-3-hexuloisomerase: N2K98_09680.
3. D-Fructose 6-phosphate <=> D-Fructose 1,6-bisphosphate. ATP + D-Fructose 6-phosphate <=> ADP + D-Fructose 1,6-bisphosphate (R00756, EC 2.7.1.11). Catalysed by ATP-dependent phosphofructokinase / diphosphate-dependent phosphofructokinase: N2K98_13565.
4. D-Fructose 1,6-bisphosphate <=> D-Glyceraldehyde 3-phosphate. Reaction R01068 (fbaA, N2K98_06555), as in step 5 of module M00165.

Homoprotocatechuate degradation, homoprotocatechuate => 2-oxohept-3-enedioate (module M00533, partly present)
1. 3,4-Dihydroxyphenylacetate <=> 2-Hydroxy-5-carboxymethylmuconate semialdehyde. Reaction R03303.
2. 2-Hydroxy-5-carboxymethylmuconate semialdehyde <=> 5-Carboxymethyl-2-hydroxymuconate. 2-Hydroxy-5-carboxymethylmuconate semialdehyde + NAD+ + H2O <=> 5-Carboxymethyl-2-hydroxymuconate + NADH + H+ (R04418, EC 1.2.1.60). Catalysed by 5-carboxymethyl-2-hydroxymuconic-semialdehyde dehydrogenase: hpaE (N2K98_15885).
3. 5-Carboxymethyl-2-hydroxymuconate <=> 5-Carboxy-2-oxohept-3-enedioate. Reaction R04379.
4. 5-Carboxy-2-oxohept-3-enedioate <=> 2-Hydroxyhepta-2,4-dienedioate. 5-Carboxy-2-oxohept-3-enedioate <=> 2-Hydroxyhepta-2,4-dienedioate + CO2 (R04380, EC 4.1.1.68). Catalysed by 5-oxopent-3-ene-1,2,5-tricarboxylate decarboxylase / 2-hydroxyhepta-2,4-diene-1,7-dioate isomerase: N2K98_15895.
5. 2-Hydroxyhepta-2,4-dienedioate <=> 2-Oxohept-3-enedioate. 2-Oxohept-3-enedioate <=> 2-Hydroxyhepta-2,4-dienedioate (R04134, EC 5.3.3.-). Catalysed by 5-oxopent-3-ene-1,2,5-tricarboxylate decarboxylase / 2-hydroxyhepta-2,4-diene-1,7-dioate isomerase: N2K98_15895.

Dissimilatory nitrate reduction, nitrate => ammonia (module M00530, partly present)
1. Nitrate <=> Nitrite. Nitrite + Acceptor + H2O <=> Nitrate + Reduced acceptor (R00798, EC 1.7.99.-). Catalysed by nitrate reductase / nitrite oxidoreductase, alpha subunit: N2K98_14220; nitrate reductase / nitrite oxidoreductase, beta subunit: narH (N2K98_14215); nitrate reductase gamma subunit: narI (N2K98_14205). Alternatively: Nitrate + Hydroquinone <=> Nitrite + Quinone + H2O (R09497, EC 1.7.5.1). Catalysed by nitrate reductase / nitrite oxidoreductase, alpha subunit: N2K98_14220; nitrate reductase / nitrite oxidoreductase, beta subunit: narH; nitrate reductase gamma subunit: narI.
2. Nitrite <=> Ammonia. Reaction R00787 or R05712.

Further reactions
- Acetyl-CoA <=> Malonyl-CoA. ATP + Acetyl-CoA + HCO3- <=> ADP + Orthophosphate + Malonyl-CoA (R00742, EC 6.4.1.2). Catalysed by acetyl-CoA/propionyl-CoA/long-chain acyl-CoA carboxylase, biotin carboxylase, biotin carboxyl carrier protein: N2K98_03180, N2K98_05010.
- 3-Hydroxypropionyl-CoA <=> Propenoyl-CoA. 3-Hydroxypropionyl-CoA <=> Propenoyl-CoA + H2O (R03045, EC 4.2.1.17). Catalysed by enoyl-CoA hydratase: N2K98_11975.
- Propanoyl-CoA <=> (S)-Methylmalonyl-CoA. ATP + Propanoyl-CoA + HCO3- <=> ADP + Orthophosphate + (S)-Methylmalonyl-CoA (R01859, EC 6.4.1.3). Catalysed by acetyl-CoA/propionyl-CoA/long-chain acyl-CoA carboxylase, biotin carboxylase, biotin carboxyl carrier protein: N2K98_03180, N2K98_05010; propionyl-CoA/long-chain acyl-CoA carboxylase carboxyl transferase subunit: N2K98_05040.
- Succinate <=> Fumarate. Quinone + Succinate <=> Hydroquinone + Fumarate (R02164, EC 1.3.5.1). Catalysed by succinate dehydrogenase flavoprotein subunit: sdhA (N2K98_04265); succinate dehydrogenase iron-sulfur subunit: N2K98_04260; succinate dehydrogenase cytochrome b subunit: sdhC (N2K98_04275).
- Fumarate <=> (S)-Malate. (S)-Malate <=> Fumarate + H2O (R01082, EC 4.2.1.2). Catalysed by fumarate hydratase, class II: N2K98_04490.
- Crotonoyl-CoA <=> (S)-3-Hydroxybutanoyl-CoA. (S)-3-Hydroxybutanoyl-CoA <=> Crotonoyl-CoA + H2O (R03026, EC 4.2.1.17). Catalysed by enoyl-CoA hydratase: N2K98_11975.
- Acetoacetyl-CoA <=> Acetyl-CoA. 2 Acetyl-CoA <=> CoA + Acetoacetyl-CoA (R00238, EC 2.3.1.16, 2.3.1.9). Catalysed by acetyl-CoA C-acetyltransferase: N2K98_07465, N2K98_09175, N2K98_13490, N2K98_15080; acetyl-CoA acyltransferase: N2K98_07330.
- Catechol <=> 2-Hydroxymuconate semialdehyde. Catechol + Oxygen <=> 2-Hydroxymuconate semialdehyde (R00816, EC 1.13.11.2). Catalysed by catechol 2,3-dioxygenase: N2K98_11025.
- 4-Methylcatechol <=> 2-Hydroxy-5-methyl-cis,cis-muconic semialdehyde. 4-Methylcatechol + Oxygen <=> 2-Hydroxy-5-methyl-cis,cis-muconic semialdehyde (R05295, EC 1.13.11.2). Catalysed by catechol 2,3-dioxygenase: N2K98_11025.
- Pyruvate <=> Oxaloacetate. ATP + Pyruvate + HCO3- <=> ADP + Orthophosphate + Oxaloacetate (R00344, EC 6.4.1.1). Catalysed by pyruvate carboxylase: N2K98_06725.
- Succinate <=> Succinyl-CoA. ATP + Succinate + CoA <=> ADP + Orthophosphate + Succinyl-CoA (R00405, EC 6.2.1.5). Catalysed by succinyl-CoA synthetase alpha subunit: sucD (N2K98_02855); succinyl-CoA synthetase beta subunit: sucC (N2K98_02850).
- 2-Oxoglutarate <=> Isocitrate. Isocitrate + NADP+ <=> 2-Oxoglutarate + CO2 + NADPH + H+ (R00267, EC 1.1.1.42). Catalysed by isocitrate dehydrogenase: N2K98_04120.
- Isocitrate <=> cis-Aconitate. Isocitrate <=> cis-Aconitate + H2O (R01900, EC 4.2.1.3). Catalysed by aconitate hydratase: N2K98_07280.
- cis-Aconitate <=> Citrate. Citrate <=> cis-Aconitate + H2O (R01325, EC 4.2.1.3). Catalysed by aconitate hydratase: N2K98_07280.
- Oxaloacetate + Acetyl-CoA <=> Citrate. Citrate + CoA <=> Acetyl-CoA + H2O + Oxaloacetate (R00351, EC 2.3.3.1). Catalysed by citrate synthase: N2K98_06525, N2K98_12745.
- Isocitrate <=> Oxalosuccinate. Isocitrate + NADP+ <=> Oxalosuccinate + NADPH + H+ (R01899, EC 1.1.1.42). Catalysed by isocitrate dehydrogenase: N2K98_04120.
- Oxalosuccinate <=> 2-Oxoglutarate. Oxalosuccinate <=> 2-Oxoglutarate + CO2 (R00268, EC 1.1.1.42). Catalysed by isocitrate dehydrogenase: N2K98_04120.
- 2-Oxoglutarate <=> L-Glutamate. L-Glutamate + NADP+ + H2O <=> 2-Oxoglutarate + Ammonia + NADPH + H+ (R00248, EC 1.4.1.13, 1.4.1.4). Catalysed by glutamate dehydrogenase (NADP+): gdhA (N2K98_14325); glutamate synthase (NADPH) large chain: gltB (N2K98_08110); glutamate synthase (NADPH) small chain: N2K98_08115.
- 5-Aminopentanoate <=> 5-Oxopentanoate. 5-Aminopentanoate + 2-Oxoglutarate <=> 5-Oxopentanoate + L-Glutamate (R02274, EC 2.6.1.48). Catalysed by 4-aminobutyrate aminotransferase / (S)-3-amino-2-methylpropionate transaminase / 5-aminovalerate transaminase: gabT (N2K98_13915).
- 5-Oxopentanoate <=> Glutarate. 5-Oxopentanoate + NAD+ + H2O <=> Glutarate + NADH + H+ (R02401, EC 1.2.1.20). Catalysed by succinate-semialdehyde dehydrogenase / glutarate-semialdehyde dehydrogenase: N2K98_04610, N2K98_15440.
- Glutaryl-CoA <=> Crotonoyl-CoA. Glutaryl-CoA + Electron-transferring flavoprotein <=> Crotonoyl-CoA + Reduced electron-transferring flavoprotein + CO2 (R02488, EC 1.3.8.6). Catalysed by glutaryl-CoA dehydrogenase: N2K98_01680, N2K98_03575, N2K98_05790, N2K98_08440, N2K98_11985, N2K98_16870.
- Glycine <=> L-Serine. 5,10-Methylenetetrahydrofolate + Glycine + H2O <=> Tetrahydrofolate + L-Serine (R00945, EC 2.1.2.1). Catalysed by glycine hydroxymethyltransferase: N2K98_04205, N2K98_16365.
- D-Glycerate <=> 2-Phospho-D-glycerate. D-Glycerate + ATP <=> 2-Phospho-D-glycerate + ADP (R08572, EC 2.7.1.165). Catalysed by glycerate 2-kinase: N2K98_00325.
- 2-Phospho-D-glycerate <=> Phosphoenolpyruvate. 2-Phospho-D-glycerate <=> Phosphoenolpyruvate + H2O (R00658, EC 4.2.1.11). Catalysed by enolase 1/2/3: eno (N2K98_04335).
- Acetate <=> Acetyl-CoA. ATP + Acetate + CoA <=> AMP + Diphosphate + Acetyl-CoA (R00235, EC 6.2.1.1). Catalysed by acetyl-CoA synthetase: acs (N2K98_00945), acs (N2K98_14470), N2K98_15250.
- Formate + Tetrahydrofolate <=> 10-Formyltetrahydrofolate. Tetrahydrofolate + Formate + ATP <=> ADP + Orthophosphate + 10-Formyltetrahydrofolate (R00943, EC 6.3.4.3). Catalysed by formate--tetrahydrofolate ligase: N2K98_17080.
- 10-Formyltetrahydrofolate <=> 5,10-Methenyltetrahydrofolate. 5,10-Methenyltetrahydrofolate + H2O <=> 10-Formyltetrahydrofolate + H+ (R01655, EC 3.5.4.9). Catalysed by methylenetetrahydrofolate dehydrogenase (NADP+) / methenyltetrahydrofolate cyclohydrolase: N2K98_04210.
- 5,10-Methenyltetrahydrofolate <=> 5,10-Methylenetetrahydrofolate. 5,10-Methylenetetrahydrofolate + NADP+ <=> 5,10-Methenyltetrahydrofolate + NADPH (R01220, EC 1.5.1.5). Catalysed by methylenetetrahydrofolate dehydrogenase (NADP+) / methenyltetrahydrofolate cyclohydrolase: N2K98_04210.
- 5,10-Methylenetetrahydrofolate <=> 5-Methyltetrahydrofolate. 5-Methyltetrahydrofolate + NAD+ <=> 5,10-Methylenetetrahydrofolate + NADH + H+ (R07168, EC 1.5.1.54). Catalysed by methylenetetrahydrofolate reductase (NADH): N2K98_03885.
- D-Galactonate <=> 2-Dehydro-3-deoxy-D-galactonate. D-Galactonate <=> 2-Dehydro-3-deoxy-D-galactonate + H2O (R03033, EC 4.2.1.6). Catalysed by galactonate dehydratase: dgoD (N2K98_05255).
- L-Aspartate <=> 4-Phospho-L-aspartate. ATP + L-Aspartate <=> ADP + 4-Phospho-L-aspartate (R00480, EC 2.7.2.4). Catalysed by aspartate kinase: N2K98_01050.
- 4-Phospho-L-aspartate <=> L-Aspartate 4-semialdehyde. L-Aspartate 4-semialdehyde + Orthophosphate + NADP+ <=> 4-Phospho-L-aspartate + NADPH + H+ (R02291, EC 1.2.1.11). Catalysed by aspartate-semialdehyde dehydrogenase: asd (N2K98_13625).
- Cyclohexane-1-carboxylate <=> Cyclohexane-1-carbonyl-CoA. Cyclohexane-1-carboxylate + CoA + ATP <=> Cyclohexane-1-carbonyl-CoA + AMP + Diphosphate (R05620, EC 6.2.1.-). Catalysed by cyclohexanecarboxylate-CoA ligase: aroA (N2K98_13385).
- D-Galacturonate <=> D-Tagaturonate (R01983, EC 5.3.1.12). Catalysed by glucuronate isomerase: uxaC (N2K98_13135).
- 3-Oxopropanoate <=> Acetyl-CoA. 3-Oxopropanoate + CoA + NAD+ <=> Acetyl-CoA + CO2 + NADH + H+ (R00705, EC 1.2.1.18, 1.2.1.27). Catalysed by malonate-semialdehyde dehydrogenase (acetylating) / methylmalonate-semialdehyde dehydrogenase: N2K98_11960.
- 3-Oxopropanoate <=> Acetyl-CoA. 3-Oxopropanoate + CoA + NADP+ <=> Acetyl-CoA + CO2 + NADPH + H+ (R00706, EC 1.2.1.18). Catalysed by malonate-semialdehyde dehydrogenase (acetylating) / methylmalonate-semialdehyde dehydrogenase: N2K98_11960.
- 2-Oxo-2,3-dihydrofuran-5-acetate <=> 3-Oxoadipate. 2-Oxo-2,3-dihydrofuran-5-acetate + H2O <=> 3-Oxoadipate (R02991, EC 3.1.1.24). Catalysed by 3-oxoadipate enol-lactonase: N2K98_13445.
- 2-Methylcitrate <=> (Z)-But-2-ene-1,2,3-tricarboxylate. 2-Methylcitrate <=> (Z)-But-2-ene-1,2,3-tricarboxylate + H2O (R04424, EC 4.2.1.79). Catalysed by 2-methylcitrate dehydratase: N2K98_06535.
- (S)-Malate <=> Oxaloacetate. (S)-Malate + Quinone <=> Oxaloacetate + Hydroquinone (R00361, EC 1.1.5.4). Catalysed by malate dehydrogenase (quinone): N2K98_11455.
- Acetaldehyde <=> Acetate. Acetaldehyde + NAD+ + H2O <=> Acetate + NADH + H+ (R00710, EC 1.2.1.3). Catalysed by aldehyde dehydrogenase (NAD+): N2K98_00340.
- Glycolate <=> Glyoxylate. Glycolate + Oxygen <=> Glyoxylate + Hydrogen peroxide (R00475, EC 1.1.3.15). Catalysed by glycolate dehydrogenase FAD-linked subunit: N2K98_02395.
- Glycolate <=> Glyoxylate. Glycolate + Acceptor <=> Glyoxylate + Reduced acceptor (R00476, EC 1.1.99.14). Catalysed by glycolate dehydrogenase FAD-linked subunit: N2K98_02395.
- Succinate + 2-Hydroxy-2,4-pentadienoate <=> 2-Hydroxy-6-oxonona-2,4-diene-1,9-dioate. 2-Hydroxy-2,4-pentadienoate + Succinate <=> 2-Hydroxy-6-oxonona-2,4-diene-1,9-dioate + H2O (R02603, EC 3.7.1.14). Catalysed by 2-hydroxy-6-oxonona-2,4-dienedioate hydrolase: N2K98_15295.
- Succinate <=> Succinyl-CoA. Succinyl-CoA + Acetate <=> Acetyl-CoA + Succinate (R10343, EC 2.8.3.18). Catalysed by succinyl-CoA:acetate CoA-transferase: N2K98_02625.
- (S)-Malate <=> Glyoxylate. (S)-Malate + CoA <=> Acetyl-CoA + H2O + Glyoxylate (R00472, EC 2.3.3.9). Catalysed by malate synthase: aceB (N2K98_01580), aceB (N2K98_16420).
- Pyruvate <=> Phosphoenolpyruvate. ATP + Pyruvate <=> ADP + Phosphoenolpyruvate (R00200, EC 2.7.1.40). Catalysed by pyruvate kinase: pyk (N2K98_08145).
- Phosphoenolpyruvate <=> Enolpyruvoyl-2-diphospho-5'-guanosine. Phosphoenolpyruvate + GTP <=> Enolpyruvoyl-2-diphospho-5'-guanosine + Diphosphate (R12646, EC 2.7.7.105). Catalysed by 2-phospho-L-lactate/phosphoenolpyruvate guanylyltransferase: cofC.
- Enolpyruvoyl-2-diphospho-5'-guanosine + 7,8-Didemethyl-8-hydroxy-5-deazariboflavin <=> Dehydro coenzyme F420-0. Enolpyruvoyl-2-diphospho-5'-guanosine + 7,8-Didemethyl-8-hydroxy-5-deazariboflavin <=> GMP + Dehydro coenzyme F420-0 (R12648, EC 2.7.8.28). Catalysed by LPPG:FO 2-phospho-L-lactate transferase: cofD.
- Dehydro coenzyme F420-0 <=> Coenzyme F420-0. Coenzyme F420-0 + FMN <=> Dehydro coenzyme F420-0 + Reduced FMN (R12720, EC 1.3.8.17). Catalysed by dehydro coenzyme F420 reductase / coenzyme F420-0:L-glutamate ligase / coenzyme F420-1:gamma-L-glutamate ligase: cofE.
- Pyruvate <=> Acetyl-CoA. Pyruvate + CoA + NAD+ <=> Acetyl-CoA + CO2 + NADH + H+ (R00209, EC 1.2.1.104). Catalysed by pyruvate dehydrogenase E1 component: aceE (N2K98_10870); dihydrolipoyl dehydrogenase: lpdA (N2K98_07105), lpdA (N2K98_08650); pyruvate dehydrogenase E2 component (dihydrolipoyllysine-residue acetyltransferase): sucB (N2K98_07100).
- Pyruvate + Succinate semialdehyde <=> 2,4-Dihydroxyhept-2-enedioate. Succinate semialdehyde + Pyruvate <=> 2,4-Dihydroxyhept-2-enedioate (R01647, EC 4.1.2.52). Catalysed by 4-hydroxy-2-oxoheptanedioate aldolase: N2K98_15310, N2K98_15870.
- Succinate semialdehyde <=> Succinate. Succinate semialdehyde + NAD+ + H2O <=> Succinate + NADH + H+ (R00713, EC 1.2.1.16). Catalysed by succinate-semialdehyde dehydrogenase / glutarate-semialdehyde dehydrogenase: N2K98_04610, N2K98_15440.
- Succinate semialdehyde <=> Succinate. Succinate semialdehyde + NADP+ + H2O <=> Succinate + NADPH + H+ (R00714, EC 1.2.1.16, 1.2.1.79). Catalysed by succinate-semialdehyde dehydrogenase / glutarate-semialdehyde dehydrogenase: N2K98_04610, N2K98_15440.
- (S)-3-Hydroxybutanoyl-CoA <=> Acetoacetyl-CoA. (S)-3-Hydroxybutanoyl-CoA + NADP+ <=> Acetoacetyl-CoA + NADPH + H+ (R01976, EC 1.1.1.157). Catalysed by 3-hydroxybutyryl-CoA dehydrogenase: N2K98_03245, N2K98_03690.
- Oxaloacetate <=> Phosphoenolpyruvate. GTP + Oxaloacetate <=> GDP + Phosphoenolpyruvate + CO2 (R00431, EC 4.1.1.32). Catalysed by phosphoenolpyruvate carboxykinase (GTP): N2K98_01895.
- Oxaloacetate <=> Phosphoenolpyruvate. ITP + Oxaloacetate <=> IDP + Phosphoenolpyruvate + CO2 (R00726, EC 4.1.1.32). Catalysed by phosphoenolpyruvate carboxykinase (GTP): N2K98_01895.
- L-Glutamate <=> L-Glutamine. 2 L-Glutamate + NADP+ <=> L-Glutamine + 2-Oxoglutarate + NADPH + H+ (R00114, EC 1.4.1.13). Catalysed by glutamate synthase (NADPH) large chain: gltB; glutamate synthase (NADPH) small chain: N2K98_08115.
- L-Glutamate <=> 2-Oxoglutarate. L-Glutamate + NAD+ + H2O <=> 2-Oxoglutarate + Ammonia + NADH + H+ (R00243, EC 1.4.1.2). Catalysed by glutamate dehydrogenase: N2K98_12245.
- 2-Oxoglutarate <=> Succinyl-CoA. 2-Oxoglutarate + CoA + NAD+ <=> Succinyl-CoA + CO2 + NADH + H+ (R08549, EC 1.2.1.105). Catalysed by dihydrolipoyl dehydrogenase: lpdA; multifunctional 2-oxoglutarate metabolism enzyme: N2K98_11930.
- L-Glutamate <=> 4-Aminobutanoate. L-Glutamate <=> 4-Aminobutanoate + CO2 (R00261, EC 4.1.1.15). Catalysed by glutamate decarboxylase: N2K98_08730.
- 4-Aminobutanoate <=> Succinate semialdehyde. 4-Aminobutanoate + 2-Oxoglutarate <=> Succinate semialdehyde + L-Glutamate (R01648, EC 2.6.1.19). Catalysed by 4-aminobutyrate aminotransferase / (S)-3-amino-2-methylpropionate transaminase / 5-aminovalerate transaminase: gabT.
- L-Glutamate <=> L-Glutamyl-tRNA(Glu). tRNA(Glu) + L-Glutamate + ATP <=> L-Glutamyl-tRNA(Glu) + Diphosphate + AMP (R05578, EC 6.1.1.17). Catalysed by glutamyl-tRNA synthetase: gluQRS (N2K98_03120), gltX (N2K98_11255).
